One subsystem of wProt1 (hongzhonglu/digital_cell_course), a genome-scale metabolic model of Saccharomyces cerevisiae S288C: 17 reactions and 13 genes.
The model file names no subsystems; reactions are grouped by the subsystem or pathway that their identifiers have in BiGG, VMH, KEGG or MetaCyc, so a group may be only a fragment of its pathway.

reaction | equation | compartment | EC | gene rule | PMID
aldehyde dehydrogenase (acetylaldehyde, NAD) (No1) | acetaldehyde [mitochondrion] + H2O [mitochondrion] + NAD [mitochondrion] + 7.73754e-06 prot_P46367 [cytoplasm] => acetate [mitochondrion] + 2 H+ [mitochondrion] + NADH [mitochondrion] | several | - | ALD4 | -
aldehyde dehydrogenase (acetylaldehyde, NADP) (arm) | acetaldehyde + H2O + NADP(+) => pmet_r_0175 | mitochondrion | - | ALD5 or ALD4 | -
aldehyde dehydrogenase (indole-3-acetaldehyde, NAD) (No1) | H2O [mitochondrion] + indol-3-ylacetaldehyde [mitochondrion] + NAD [mitochondrion] + 3.90851e-06 prot_P46367 [cytoplasm] => 2 H+ [mitochondrion] + indole-3-acetate [mitochondrion] + NADH [mitochondrion] | several | - | ALD4 | -
aldehyde dehydrogenase (indole-3-acetaldehyde, NADP) (arm) | H2O + indol-3-ylacetaldehyde + NADP(+) => pmet_r_0178 | mitochondrion | - | ALD5 or ALD4 | -
Aminobutyraldehyde dehydrogenase (No1) | 4-aminobutanal [mitochondrion] + H2O [mitochondrion] + NAD [mitochondrion] + 3.90851e-06 prot_P46367 [cytoplasm] => gamma-aminobutyrate [mitochondrion] + 2 H+ [mitochondrion] + NADH [mitochondrion] | several | - | ALD4 | -
oxoglutarate dehydrogenase (lipoamide) (No1) | 2-oxoglutarate [mitochondrion] + H+ [mitochondrion] + lipoamide [mitochondrion] + 9.99201e-06 prot_P09624 [cytoplasm] + 9.99201e-06 prot_P19262 [cytoplasm] + 9.99201e-06 prot_P20967 [cytoplasm] => CO2 [mitochondrion] + S(8)-succinyldihydrolipoamide [mitochondrion] | several | - | KGD1 and KGD2 and LPD1 | -
oxoglutarate dehydrogenase (dihydrolipoamide S-succinyltransferase) (No1) | CoA [mitochondrion] + S(8)-succinyldihydrolipoamide [mitochondrion] + 9.99201e-06 prot_P09624 [cytoplasm] + 9.99201e-06 prot_P19262 [cytoplasm] + 9.99201e-06 prot_P20967 [cytoplasm] => dihydrolipoamide [mitochondrion] + succinyl-CoA [mitochondrion] | several | - | KGD1 and KGD2 and LPD1 | -
glycine-cleavage complex (lipoamide) (arm) | dihydrolipoamide + NAD => pmet_r_0505 | mitochondrion | - | (GCV3 and GCV1 and LPD1 and GCV2) or (KGD2 and LPD1 and KGD1) | -
saccharopine dehydrogenase (NADP, L-glutamate forming) (No1) | H+ + L-allysine + L-glutamate + NADPH + 8.47478e-07 prot_P38999 => H2O + L-saccharopine + NADP(+) | cytoplasm | - | LYS9 | -
saccharopine dehydrogenase (NAD, L-lysine forming) (No1) | H2O + L-saccharopine + NAD + 1.47754e-05 prot_P38998 => 2-oxoglutarate + H+ + L-lysine + NADH | cytoplasm | - | LYS1 | -
aldehyde dehydrogenase (acetaldehyde, NADP) (No1) | acetaldehyde + H2O + NADP(+) + 1.26263e-05 prot_P54115 => acetate + 2 H+ + NADPH | cytoplasm | - | ALD6 | -
aldehyde dehydrogenase (indole-3-acetaldehyde, NADP) (No1) | H2O + indol-3-ylacetaldehyde + NADP(+) + 1.26263e-05 prot_P54115 => 2 H+ + indole-3-acetate + NADPH | cytoplasm | - | ALD6 | -
succinate-semialdehyde dehydrogenase (NADP) (No1) | H2O + NADP(+) + succinic semialdehyde + 1.22911e-05 prot_P38067 => 2 H+ + NADPH + succinate | cytoplasm | - | UGA2 | -
acetyl-CoA C-acetyltransferase (No1) | 2 acetyl-CoA + 3.08642e-07 prot_P41338 => acetoacetyl-CoA + CoA | cytoplasm | - | ERG10 | -
acetyl-CoA C-acetyltransferase (reversible) (No1) | acetoacetyl-CoA + CoA + 5.55556e-11 prot_P41338 => 2 acetyl-CoA | cytoplasm | - | ERG10 | -
acetyl-CoA C-acetyltransferase (No1) | 2 acetyl-CoA [mitochondrion] + 3.08642e-07 prot_P41338 [cytoplasm] => acetoacetyl-CoA [mitochondrion] + CoA [mitochondrion] | several | - | ERG10 | -
acetyl-CoA C-acetyltransferase (reversible) (No1) | acetoacetyl-CoA [mitochondrion] + CoA [mitochondrion] + 5.55556e-11 prot_P41338 [cytoplasm] => 2 acetyl-CoA [mitochondrion] | several | - | ERG10 | -

Genes: ERG10, ALD6, ALD4, ALD5, GCV3, GCV1, LPD1, GCV2, KGD2, KGD1, LYS1, LYS9, UGA2

Subsystem: Lysine degradation